De Novo Triacylglycerol Biosynthesis TG(i-20:0/i-17:0/i-19:0) (SMP0103928, PW104968)

Organism: Mus musculus
Category: Metabolic

Reactions and transport
1. NADH + Dihydroxyacetone phosphate + Hydrogen Ion => NAD + Glycerol 3-phosphate; catalyst: Glycerol-3-phosphate dehydrogenase [NAD(+)], cytoplasmic (Gpd1)
2. Isoeicosanoyl-CoA + Glycerol 3-phosphate => Coenzyme A + LPA(i-20:0/0:0); catalyst: Glycerol-3-phosphate acyltransferase 1, mitochondrial (Gpam)
3. Transport: LPA(i-20:0/0:0) [Mitochondrial Outer Membrane] => LPA(i-20:0/0:0) [Endoplasmic Reticulum Membrane]
4. LPA(i-20:0/0:0) + Isoheptadecanoyl-CoA => Coenzyme A + PA(i-20:0/i-17:0); catalyst: 1-acyl-sn-glycerol-3-phosphate acyltransferase beta (Agpat2)
5. Water + PA(i-20:0/i-17:0) => DG(i-20:0/i-17:0/0:0) + Phosphate; catalyst: Phosphatidate phosphatase LPIN1 (Lpin1)
6. DG(i-20:0/i-17:0/0:0) + Isononadecanoyl-CoA => Coenzyme A + TG(i-20:0/i-17:0/i-19:0); catalyst: Diacylglycerol O-acyltransferase 1 (Dgat1)

Linked pathways
Glycolysis via Dihydroxyacetone phosphate

Proteins
Diacylglycerol O-acyltransferase 1 (Dgat1, Q9Z2A7); Glycerol-3-phosphate acyltransferase 1, mitochondrial (Gpam, Q61586); Phosphatidate phosphatase LPIN1 (Lpin1, Q91ZP3); 1-acyl-sn-glycerol-3-phosphate acyltransferase beta (Agpat2, Q8K3K7); Glycerol-3-phosphate dehydrogenase [NAD(+)], cytoplasmic (Gpd1, P13707)

Metabolites
Coenzyme A; DG(i-20:0/i-17:0/0:0); Dihydroxyacetone phosphate; Glycerol 3-phosphate; Hydrogen Ion; Isoeicosanoyl-CoA; Isoheptadecanoyl-CoA; Isononadecanoyl-CoA; LPA(i-20:0/0:0); NAD; NADH; PA(i-20:0/i-17:0); Phosphate; TG(i-20:0/i-17:0/i-19:0); Water

Summary
A triglyceride (TG, triacylglycerol, TAG, or triacylglyceride) is an ester derived from glycerol and three fatty acids. Triglycerides are the main constituents of body fat in humans and other animals, as well as vegetable fat. They are also present in the blood to enable the bidirectional transference of adipose fat and blood glucose from the liver, and are a major component of human skin oils (Wikipedia). De novo biosynthesis of triglycerides is also known as the phosphatidic acid pathway, and it is mainly associated with the liver and adipose tissue. All membrane-localized enzymes are coloured dark green in the image. First, dihydroxyacetone phosphate (or glycerone phosphate) from glycolysis is used by the cytosolic enzyme glycerol-3-phosphate dehydrogenase [NAD(+)] to synthesize sn-glycerol 3-phosphate. Second, the mitochondrial outer membrane enzyme glycerol-3-phosphate acyltransferase esterifies an acyl-group to the sn-1 position of sn-glycerol 3-phosphate to form 1-acyl-sn-glycerol 3-phosphate (lysophosphatidic acid or LPA). The next three steps are localized to the endoplasmic reticulum membrane. The enzyme 1-acyl-sn-glycerol-3-phosphate acyltransferase converts LPA into phosphatidic acid (1,2-diacyl-sn-glycerol 3-phosphate) by esterifying an acyl-group to the sn-2 position of the glycerol backbone. Next, magnesium-dependent phosphatidate phosphatase catalyzes the conversion of phosphatidic acid into diacylglycerol. Last, the enzyme diacylglycerol O-acyltransferase synthesizes triacylglycerol from diacylglycerol and a fatty acyl-CoA.